Ribosome - Phaeobacter inhibens 2.10
KEGG pathway pgl03010
Organism: Phaeobacter inhibens 2.10 (Prokaryotes > Bacteria > Alphaproteobacteria > Phaeobacter)
The steps and any description are KEGG's general ones. This genome's genes are matched to them by orthology.
Class: Genetic Information Processing > Translation

## Genes
* rrsA (PGA2_c00340): 16S ribosomal RNA [K01977]
* rrsB (PGA2_c23810): 16S ribosomal RNA [K01977]
* rrsC (PGA2_c26600): 16S ribosomal RNA [K01977]
* rrsD (PGA2_c30650): 16S ribosomal RNA [K01977]
* rrlA (PGA2_c00370): 23S ribosomal RNA [K01980]
* rrlB (PGA2_c23780): 23S ribosomal RNA [K01980]
* rrlC (PGA2_c26570): 23S ribosomal RNA [K01980]
* rrlD (PGA2_c30620): 23S ribosomal RNA [K01980]
* rrfA (PGA2_c00380): 5S ribosomal RNA [K01985]
* rrfB (PGA2_c23770): 5S ribosomal RNA [K01985]
* rrfC (PGA2_c26560): 5S ribosomal RNA [K01985]
* rrfD (PGA2_c30610): 5S ribosomal RNA [K01985]
* rpsA (PGA2_c04380): 30S ribosomal protein S1 [K02945]
* rpsB (PGA2_c15460): 30S ribosomal protein S2 [K02967]
* rpsC (PGA2_c29240): 30S ribosomal protein S3 [K02982]
* rpsD (PGA2_c23270): 30S ribosomal protein S4 [K02986]
* rpsE (PGA2_c29100): 30S ribosomal protein S5 [K02988]
* rpsF (PGA2_c17690): 30S ribosomal protein S6 [K02990]
* rpsG (PGA2_c29360): 30S ribosomal protein S7 [K02992]
* rpsH (PGA2_c29130): 30S ribosomal protein S8 [K02994]
* rpsI (PGA2_c14450): 30S ribosomal protein S9 [K02996]
* rpsJ (PGA2_c29320): 30S ribosomal protein S10 [K02946]
* rpsK (PGA2_c28990): 30S ribosomal protein S11 [K02948]
* rpsL (PGA2_c29370): 30S ribosomal protein S12 [K02950]
* rpsM (PGA2_c29000): 30S ribosomal protein S13 [K02952]
* rpsN (PGA2_c29140): 30S ribosomal protein S14 [K02954]
* rpsO (PGA2_c31230): 30S ribosomal protein S15 [K02956]
* rpsP (PGA2_c30300): 30S ribosomal protein S16 [K02959]
* rpsQ (PGA2_c29180): 30S ribosomal protein S17 [K02961]
* rpsR (PGA2_c17700): 30S ribosomal protein S18 [K02963]
* rpsS (PGA2_c29260): 30S ribosomal protein S19 [K02965]
* rpsT (PGA2_c34690): 30S ribosomal protein S20 [K02968]
* rpsU2 (PGA2_c28270): 30S ribosomal protein S21 [K02970]
* rplA (PGA2_c29500): 50S ribosomal protein L1 [K02863]
* rplB (PGA2_c29270): 50S ribosomal protein L2 [K02886]
* rplC (PGA2_c29310): 50S ribosomal protein L3 [K02906]
* rplD (PGA2_c29300): 50S ribosomal protein L4 [K02926]
* rplE (PGA2_c29150): 50S ribosomal protein L5 [K02931]
* rplF (PGA2_c29120): 50S ribosomal protein L6 [K02933]
* rplI (PGA2_c17710): 50S ribosomal protein L9 [K02939]
* rplJ (PGA2_c29490): 50S ribosomal protein L10 [K02864]
* rplK (PGA2_c29510): 50S ribosomal protein L11 [K02867]
* rplL (PGA2_c29480): 50S ribosomal protein L7/L12 [K02935]
* rplM (PGA2_c14440): 50S ribosomal protein L13 [K02871]
* rplN (PGA2_c29170): 50S ribosomal protein L14 [K02874]
* rplO (PGA2_c29030): 50S ribosomal protein L15 [K02876]
* rplP (PGA2_c29230): 50S ribosomal protein L16 [K02878]
* rplQ (PGA2_c28970): 50S ribosomal protein L17 [K02879]
* rplR (PGA2_c29110): 50S ribosomal protein L18 [K02881]
* rplS (PGA2_c30350): 50S ribosomal protein L19 [K02884]
* rplT (PGA2_c06500): 50S ribosomal protein L20 [K02887]
* rplU (PGA2_c15360): 50S ribosomal protein L21 [K02888]
* rplV (PGA2_c29250): 50S ribosomal protein L22 [K02890]
* rplW (PGA2_c29290): 50S ribosomal protein L23 [K02892]
* rplX (PGA2_c29160): 50S ribosomal protein L24 [K02895]
* rplY (PGA2_c04460): 50S ribosomal protein L25 [K02897]
* rpmA (PGA2_c15370): 50S ribosomal protein L27 [K02899]
* rpmB (PGA2_c22200): 50S ribosomal protein L28 [K02902]
* rpmC (PGA2_c29190): 50S ribosomal protein L29 [K02904]
* rpmD (PGA2_c29090): 50S ribosomal protein L30 [K02907]
* rpmE (PGA2_c30360): 50S ribosomal protein L31 [K02909]
* rpmF (PGA2_c11100): ribosomal protein L32 [K02911]
* rpmG (PGA2_c20860): 50S ribosomal protein L33 [K02913]
* rpmH (PGA2_c28730): 50S ribosomal protein L34 [K02914]
* rpmI (PGA2_c06490): 50S ribosomal protein L35 [K02916]
* rpmJ (PGA2_c30770): 50S ribosomal protein L36 [K02919]
